One subsystem of AGORA2 Escherichia coli O104 H4 str 11 3677, a genome-scale metabolic model of Escherichia coli O104 H4 str 11 3677, version 2.01: 4 reactions and 4 genes.

- Dimethylallyl diphosphate + Isopentenyl diphosphate => Geranyl diphosphate + Diphosphate in the cytosol. Dimethylallyltranstransferase (EC 2.5.1.1), encoded by (WP_000347235.1 or EUFG_RS21640) and EUFG_RS05890 and unknown genes. Rhea 22411; KEGG R01658; MetaNetX MNXR97512.
- Geranyl diphosphate + Isopentenyl diphosphate => Farnesyl diphosphate + Diphosphate in the cytosol. Geranyltranstransferase (EC 2.5.1.10), encoded by (unknown gene and EUFG_RS05890 and unknown gene and (EUFG_RS21640 or WP_000347235.1)) or (WP_000347235.1 or EUFG_RS21640). Rhea 19364; KEGG R02003; MetaNetX MNXR99634.
- Farnesyl diphosphate + Isopentenyl diphosphate => 2-trans,6-trans,10-trans-geranylgeranyl diphosphate(3-) + Diphosphate in the cytosol. Farnesyltranstransferase (EC 2.5.1.29), encoded by EUFG_RS05890. MetaNetX MNXR55435.
- Farnesyl diphosphate + Isopentenyl diphosphate => Diphosphate + trans,trans,cis-Geranylgeranyl diphosphate in the cytosol. Farnesyltranstransferase (Trans, Trans, Cis-Geranylgeranyl Diphosphate-Generating) (EC 2.5.1.-), encoded by EUFG_RS22895. MetaNetX MNXR99666.

Genes: WP_000347235.1, EUFG_RS21640, EUFG_RS05890, EUFG_RS22895

Subsystem: Cholesterol metabolism